Microbial metabolism in diverse environments - Takifugu flavidus (sansaifugu) (part 2 of 2)
KEGG pathway tfs01120
Organism: Takifugu flavidus (sansaifugu) (Eukaryotes > Animals > Fishes > other Teleostei)
Projected from a reference pathway through KEGG orthologs, so not all of it need apply to this organism.

Further reactions
  2-Oxoglutarate <=> Succinyl-CoA. 2-Oxoglutarate + CoA + NAD+ <=> Succinyl-CoA + CO2 + NADH + H+ (R08549, EC 1.2.1.105). Catalysed by 2-oxoglutarate dehydrogenase E1 component: ogdhb (130517204), ogdha (130525871), ogdhl (130533486); dihydrolipoyl dehydrogenase: dldh; 2-oxoglutarate dehydrogenase E2 component (dihydrolipoamide succinyltransferase): dlst (130513282), 130516369.
  L-Glutamate <=> 4-Aminobutanoate. L-Glutamate <=> 4-Aminobutanoate + CO2 (R00261, EC 4.1.1.15). Catalysed by glutamate decarboxylase: gad2 (130513940), 130532126, 130538886, gad3 (130539465).
  4-Aminobutanoate <=> Succinate semialdehyde. 4-Aminobutanoate + 2-Oxoglutarate <=> Succinate semialdehyde + L-Glutamate (R01648, EC 2.6.1.19). Catalysed by 4-aminobutyrate aminotransferase / (S)-3-amino-2-methylpropionate transaminase: abat (130523369).
  L-Glutamate <=> L-Glutamyl-tRNA(Glu). tRNA(Glu) + L-Glutamate + ATP <=> L-Glutamyl-tRNA(Glu) + Diphosphate + AMP (R05578, EC 6.1.1.17). Catalysed by glutamyl-tRNA synthetase: ears2 (130526846); bifunctional glutamyl/prolyl-tRNA synthetase: eprs1 (130517743).
  5-Aminolevulinate <=> Porphobilinogen. 2 5-Aminolevulinate <=> Porphobilinogen + 2 H2O (R00036, EC 4.2.1.24). Catalysed by porphobilinogen synthase: alad (130517716).
  Porphobilinogen <=> Hydroxymethylbilane. 4 Porphobilinogen + H2O <=> Hydroxymethylbilane + 4 Ammonia (R00084, EC 2.5.1.61). Catalysed by hydroxymethylbilane synthase: 130534938.
  Isocitrate <=> 2-Oxoglutarate. Isocitrate + NAD+ <=> 2-Oxoglutarate + CO2 + NADH + H+ (R00709, EC 1.1.1.41). Catalysed by isocitrate dehydrogenase (NAD+): idh3b (130524206), idh3g (130530143), idh3a (130536274).
  3-Phospho-D-glycerate <=> 3-Phosphonooxypyruvate. 3-Phospho-D-glycerate + NAD+ <=> 3-Phosphonooxypyruvate + NADH + H+ (R01513, EC 1.1.1.95). Catalysed by D-3-phosphoglycerate dehydrogenase / 2-oxoglutarate reductase: phgdh (130537555).
  D-Ribose 5-phosphate <=> 5-Phospho-alpha-D-ribose 1-diphosphate. ATP + D-Ribose 5-phosphate <=> AMP + 5-Phospho-alpha-D-ribose 1-diphosphate (R01049, EC 2.7.6.1). Catalysed by ribose-phosphate pyrophosphokinase: 130522217, prps1b (130531351).
  L-Pipecolate <=> (S)-2,3,4,5-Tetrahydropyridine-2-carboxylate. L-Pipecolate + Oxygen <=> (S)-2,3,4,5-Tetrahydropyridine-2-carboxylate + Hydrogen peroxide (R02204, EC 1.5.3.7). Catalysed by sarcosine oxidase / L-pipecolate oxidase: pipox (130534496).
  L-2-Aminoadipate 6-semialdehyde <=> L-2-Aminoadipate. L-2-Aminoadipate 6-semialdehyde + NAD+ + H2O <=> L-2-Aminoadipate + NADH + H+ (R03102, EC 1.2.1.31). Catalysed by aldehyde dehydrogenase family 7 member A1: aldh7a1.
  L-2-Aminoadipate 6-semialdehyde <=> L-2-Aminoadipate. L-2-Aminoadipate 6-semialdehyde + NADP+ + H2O <=> L-2-Aminoadipate + NADPH + H+ (R03103, EC 1.2.1.31). Catalysed by aldehyde dehydrogenase family 7 member A1: aldh7a1.
  L-Serine <=> 5,10-Methylenetetrahydromethanopterin. L-Serine + 5,6,7,8-Tetrahydromethanopterin <=> 5,10-Methylenetetrahydromethanopterin + Glycine + H2O (R09099, EC 2.1.2.1). Catalysed by glycine hydroxymethyltransferase: shmt1, shmt2, 130530175.
  2-Phospho-D-glycerate <=> 3-Phospho-D-glycerate (R01518, EC 5.4.2.11). Catalysed by 2,3-bisphosphoglycerate-dependent phosphoglycerate mutase: pgam2 (130520634), pgam1b (130527814), 130533524; bisphosphoglycerate/phosphoglycerate mutase: bpgm (130535769).
  alpha-D-Glucose 6-phosphate <=> beta-D-Fructose 6-phosphate (R02740, EC 5.3.1.9). Catalysed by glucose-6-phosphate isomerase: gpib, gpia.
  Homogentisate <=> 4-Maleylacetoacetate. Homogentisate + Oxygen <=> 4-Maleylacetoacetate (R02519, EC 1.13.11.5). Catalysed by homogentisate 1,2-dioxygenase: hgd (130513981).
  4-Maleylacetoacetate <=> 4-Fumarylacetoacetate (R03181, EC 5.2.1.2). Catalysed by maleylacetoacetate isomerase: gstz1 (130540231).
  3-Fumarylpyruvate <=> Fumarate + Pyruvate. 3-Fumarylpyruvate + H2O <=> Fumarate + Pyruvate (R01085, EC 3.7.1.5). Catalysed by acylpyruvate hydrolase: fahd1 (130514923).
  Gentisate aldehyde <=> 2,5-Dihydroxybenzoate. 2,5-Dihydroxybenzoate + Hydrogen peroxide <=> Gentisate aldehyde + Oxygen + H2O (R02657, EC 1.2.3.1). Catalysed by aldehyde oxidase: aox6 (130522469).
  S-(Hydroxymethyl)glutathione <=> S-Formylglutathione. S-(Hydroxymethyl)glutathione + NAD+ <=> S-Formylglutathione + NADH + H+ (R06983, EC 1.1.1.284). Catalysed by S-(hydroxymethyl)glutathione dehydrogenase / alcohol dehydrogenase: 130531205, 130531206, 130540097, 130540270, 130540271.
  S-Formylglutathione <=> Formate. S-Formylglutathione + H2O <=> Formate + Glutathione (R00527, EC 3.1.2.12). Catalysed by S-formylglutathione hydrolase: esd (130536789).
  5-Methyltetrahydrofolate <=> 5,10-Methylenetetrahydrofolate. 5-Methyltetrahydrofolate + NADP+ <=> 5,10-Methylenetetrahydrofolate + NADPH + H+ (R01224, EC 1.5.1.53). Catalysed by methylenetetrahydrofolate reductase (NADPH): mthfr (130530456).
  D-Gluconic acid <=> 6-Phospho-D-gluconate. ATP + D-Gluconic acid <=> ADP + 6-Phospho-D-gluconate (R01737, EC 2.7.1.12). Catalysed by gluconokinase: 130525707.
  Xanthine <=> Urate. Xanthine + NAD+ + H2O <=> Urate + NADH + H+ (R02103, EC 1.17.1.4). Catalysed by xanthine dehydrogenase/oxidase: xdh (130523018).
  Urate <=> 5-Hydroxyisourate. Urate + Oxygen + H2O <=> 5-Hydroxyisourate + Hydrogen peroxide (R02106, EC 1.7.3.3). Catalysed by urate oxidase: uox (130528160).
  5-Hydroxyisourate <=> 5-Hydroxy-2-oxo-4-ureido-2,5-dihydro-1H-imidazole-5-carboxylate. 5-Hydroxyisourate + H2O <=> 5-Hydroxy-2-oxo-4-ureido-2,5-dihydro-1H-imidazole-5-carboxylate (R06601, EC 3.5.2.17). Catalysed by 5-hydroxyisourate hydrolase: uraha (130518263), urahb (130536232).
  (S)-Allantoin <=> Allantoate. (S)-Allantoin + H2O <=> Allantoate (R02425, EC 3.5.2.5). Catalysed by allantoinase: zgc:103559 (130528918).
  Allantoate <=> (S)-Ureidoglycolate + Urea. Allantoate + H2O <=> (S)-Ureidoglycolate + Urea (R02422, EC 3.5.3.4). Catalysed by allantoicase: allc (130516093).
  Ammonia <=> L-Glutamine. ATP + L-Glutamate + Ammonia <=> ADP + Orthophosphate + L-Glutamine (R00253, EC 6.3.1.2). Catalysed by glutamine synthetase: 130516795, glula (130539426).
  1,3,7-Trimethyluric acid <=> 3,6,8-Trimethylallantoin. 1,3,7-Trimethyluric acid + Oxygen + 2 H2O <=> 3,6,8-Trimethylallantoin + CO2 + Hydrogen peroxide (R07981, EC 1.7.3.3). Catalysed by urate oxidase: uox.
  3'-Phosphoadenylyl sulfate <=> Adenylyl sulfate. 3'-Phosphoadenylyl sulfate + H2O <=> Adenylyl sulfate + Orthophosphate (R00508, EC 3.1.3.7). Catalysed by 3'(2'), 5'-bisphosphate nucleotidase: bpnt1 (130515878); Golgi-resident PAP phosphatase: bpnt2 (130539469).
  Sulfite <=> Sulfate. Sulfite + Oxygen + H2O <=> Sulfate + Hydrogen peroxide (R00533, EC 1.8.3.1). Catalysed by sulfite oxidase: suox (130524605).
  Hydrogen sulfide <=> S-Sulfanylglutathione. Hydrogen sulfide + Glutathione + Quinone <=> S-Sulfanylglutathione + Hydroquinone (R11929, EC 1.8.5.8). Catalysed by eukaryotic sulfide quinone oxidoreductase: 130535902, sqor (130535903).
  S-Sulfanylglutathione <=> Sulfite. S-Sulfanylglutathione + Oxygen + H2O <=> Glutathione + Sulfite (R08678, EC 1.13.11.18). Catalysed by sulfur dioxygenase: ethe1 (130532285).
  Methanethiol <=> Hydrogen sulfide. Methanethiol + Oxygen + H2O <=> Hydrogen sulfide + Formaldehyde + Hydrogen peroxide (R01851, EC 1.8.3.4). Catalysed by methanethiol oxidase: selenbp1 (130532072).
  Thiosulfate <=> Sulfite. Thiosulfate + Cyanide ion <=> Sulfite + Thiocyanate (R01931, EC 2.8.1.1). Catalysed by thiosulfate/3-mercaptopyruvate sulfurtransferase: mpst (130514775), 130514776, 130526773.
  Carbamoyl phosphate <=> Ammonia + CO2. 2 ATP + Ammonia + CO2 + H2O <=> 2 ADP + Orthophosphate + Carbamoyl phosphate (R00149, EC 6.3.4.16). Catalysed by carbamoyl-phosphate synthase (ammonia): cps1 (130529796).
  D-Glucose 1-phosphate <=> UDP-glucose. UTP + D-Glucose 1-phosphate <=> Diphosphate + UDP-glucose (R00289, EC 2.7.7.9). Catalysed by UTP--glucose-1-phosphate uridylyltransferase: ugp2a (130527456), ugp2b (130533757).
  UDP-glucose <=> UDP-glucuronate. UDP-glucose + H2O + 2 NAD+ <=> UDP-glucuronate + 2 NADH + 2 H+ (R00286, EC 1.1.1.22). Catalysed by UDPglucose 6-dehydrogenase: ugdh (130526973).
  O-Phospho-L-serine <=> L-Serine. O-Phospho-L-serine + H2O <=> L-Serine + Orthophosphate (R00582, EC 3.1.3.3). Catalysed by phosphoserine phosphatase: psph (130535066).
  Ethanol <=> Acetaldehyde. Ethanol + NADP+ <=> Acetaldehyde + NADPH + H+ (R00746, EC 1.1.1.2). Catalysed by alcohol dehydrogenase (NADP+): akr1a1a (130526479), akr1a1b (130528434).
  Ethanol <=> Acetaldehyde. Ethanol + NAD+ <=> Acetaldehyde + NADH + H+ (R00754, EC 1.1.1.1). Catalysed by S-(hydroxymethyl)glutathione dehydrogenase / alcohol dehydrogenase: 130531205, 130531206, 130540097, 130540270, 130540271.
  D-Fructose <=> D-Fructose 1-phosphate. ATP + D-Fructose <=> ADP + D-Fructose 1-phosphate (R00866, EC 2.7.1.3). Catalysed by ketohexokinase: khk (130524867).
  D-Fructose 1-phosphate <=> Glycerone phosphate. D-Fructose 1-phosphate <=> Glycerone phosphate + D-Glyceraldehyde (R02568, EC 4.1.2.13). Catalysed by fructose-bisphosphate aldolase, class I: aldoab, aldob, aldoca, aldocb.
  alpha-D-Glucose <=> beta-D-Glucose (R01602, EC 5.1.3.3). Catalysed by aldose 1-epimerase: galm (130519813).
  D-Glucono-1,5-lactone <=> D-Gluconic acid. D-Glucono-1,5-lactone + H2O <=> D-Gluconic acid (R01519, EC 3.1.1.17). Catalysed by gluconolactonase: rgn (130522459).
  beta-D-Glucose <=> beta-D-Glucose 6-phosphate. ATP + beta-D-Glucose <=> ADP + beta-D-Glucose 6-phosphate (R01600, EC 2.7.1.1, 2.7.1.2). Catalysed by hexokinase: 130515452, 130515462, hk2 (130525921), 130527405, 130537405; glucokinase: gck (130525356).
  beta-D-Glucose <=> beta-D-Glucose 6-phosphate. beta-D-Glucose + ADP <=> beta-D-Glucose 6-phosphate + AMP (R09086, EC 2.7.1.147). Catalysed by ADP-dependent glucokinase: adpgk2 (130521902), adpgk (130536042).
  alpha-D-Glucose <=> alpha-D-Glucose 6-phosphate. ATP + alpha-D-Glucose <=> ADP + alpha-D-Glucose 6-phosphate (R01786, EC 2.7.1.1, 2.7.1.2). Catalysed by hexokinase: 130515452, 130515462, hk2, 130527405, 130537405; glucokinase: gck.
  alpha-D-Glucose <=> alpha-D-Glucose 6-phosphate. alpha-D-Glucose + ADP <=> alpha-D-Glucose 6-phosphate + AMP (R09085, EC 2.7.1.147). Catalysed by ADP-dependent glucokinase: adpgk2, adpgk.
  D-Glucose 1-phosphate <=> alpha-D-Glucose 6-phosphate (R00959, EC 5.4.2.2). Catalysed by phosphoglucomutase: pgm1 (130528496), 130538909; phosphoglucomutase / phosphopentomutase: pgm2 (130526979).
  Butanoyl-CoA <=> Crotonoyl-CoA. Butanoyl-CoA + FAD <=> FADH2 + Crotonoyl-CoA (R01175, EC 1.3.8.1). Catalysed by butyryl-CoA dehydrogenase: acads (130517231).
  Benzoyl phosphate <=> Benzoate. Benzoyl phosphate + H2O <=> Benzoate + Orthophosphate (R01421, EC 3.6.1.7). Catalysed by acylphosphatase: 130533971.
  D-Glucuronate <=> D-Glucuronate 1-phosphate. ATP + D-Glucuronate <=> ADP + D-Glucuronate 1-phosphate (R01476, EC 2.7.1.43). Catalysed by glucuronokinase: 130522405, 130534959.
  Pyridoxal <=> 4-Pyridoxate. Pyridoxal + Oxygen + H2O <=> 4-Pyridoxate + Hydrogen peroxide (R01709, EC 1.2.3.1). Catalysed by aldehyde oxidase: aox6.
  Pyridoxamine <=> Pyridoxal. Pyridoxamine + H2O + Oxygen <=> Pyridoxal + Ammonia + Hydrogen peroxide (R01710, EC 1.4.3.5). Catalysed by pyridoxamine 5'-phosphate oxidase: pnpo (130536416).
  Pyridoxine <=> Pyridoxal. Pyridoxine + Oxygen <=> Pyridoxal + Hydrogen peroxide (R01711, EC 1.4.3.5). Catalysed by pyridoxamine 5'-phosphate oxidase: pnpo.
  L-Threonine <=> Glycine. L-Threonine <=> Glycine + Acetaldehyde (R00751, EC 4.1.2.48). Catalysed by threonine aldolase: tha1 (130533064).
  (S)-Lactate <=> Pyruvate. (S)-Lactate + NAD+ <=> Pyruvate + NADH + H+ (R00703, EC 1.1.1.27). Catalysed by L-lactate dehydrogenase: ldhba (130519261), ldhbb (130536332), ldha (130536736).
  epsilon-Caprolactone <=> 6-Hydroxyhexanoic acid. epsilon-Caprolactone + H2O <=> 6-Hydroxyhexanoic acid (R03751, EC 3.1.1.17). Catalysed by gluconolactonase: rgn.
  6-Hydroxyhexanoic acid <=> Adipate semialdehyde. 6-Hydroxyhexanoic acid + NADP+ <=> Adipate semialdehyde + NADPH + H+ (R05231, EC 1.1.1.2). Catalysed by alcohol dehydrogenase (NADP+): akr1a1a, akr1a1b.
  3-Hydroxy-3-(4-methylpent-3-en-1-yl)glutaryl-CoA <=> 7-Methyl-3-oxo-6-octenoyl-CoA. 3-Hydroxy-3-(4-methylpent-3-en-1-yl)glutaryl-CoA <=> 7-Methyl-3-oxo-6-octenoyl-CoA + Acetate (R08090, EC 4.1.3.4). Catalysed by hydroxymethylglutaryl-CoA lyase: hmgcll1 (130533713), hmgcl (130540181).
  3-Hydroxy-5-methylhex-4-enoyl-CoA <=> 5-Methyl-3-oxo-4-hexenoyl-CoA. 3-Hydroxy-5-methylhex-4-enoyl-CoA + NAD+ <=> 5-Methyl-3-oxo-4-hexenoyl-CoA + NADH + H+ (R08094, EC 1.1.1.35). Catalysed by 3-hydroxyacyl-CoA dehydrogenase: hadh.
  O-Phospho-L-serine <=> 3-Phosphonooxypyruvate. O-Phospho-L-serine + 2-Oxoglutarate <=> 3-Phosphonooxypyruvate + L-Glutamate (R04173, EC 2.6.1.52). Catalysed by phosphoserine aminotransferase: psat1 (130525664).
  Protoanemonin <=> cis-Acetylacrylate. Protoanemonin + H2O <=> cis-Acetylacrylate (R05510, EC 3.1.1.45). Catalysed by carboxymethylenebutenolidase: cmbl (130514259).
  cis-4-Carboxymethylenebut-2-en-4-olide <=> 2-Maleylacetate. cis-4-Carboxymethylenebut-2-en-4-olide + H2O <=> 2-Maleylacetate (R03893, EC 3.1.1.45). Catalysed by carboxymethylenebutenolidase: cmbl.
  Chloroacetaldehyde <=> Chloroacetic acid. Chloroacetaldehyde + NAD+ + H2O <=> Chloroacetic acid + NADH + H+ (R05286, EC 1.2.1.3). Catalysed by aldehyde dehydrogenase (NAD+): aldh16a1, 130533094, 130535159, 130535160, aldh3a2b.
  trans-3-Chloro-2-propene-1-ol <=> trans-3-Chloroallyl aldehyde. trans-3-Chloro-2-propene-1-ol + NAD+ <=> trans-3-Chloroallyl aldehyde + NADH + H+ (R05233, EC 1.1.1.1). Catalysed by S-(hydroxymethyl)glutathione dehydrogenase / alcohol dehydrogenase: 130531205, 130531206, 130540097, 130540270, 130540271.
  trans-3-Chloroallyl aldehyde <=> trans-3-Chloroacrylic acid. trans-3-Chloroallyl aldehyde + H2O <=> trans-3-Chloroacrylic acid + 2 H+ (R05237, EC 1.2.1.3). Catalysed by aldehyde dehydrogenase (NAD+): aldh16a1, 130533094, 130535159, 130535160, aldh3a2b.
  cis-3-Chloro-2-propene-1-ol <=> cis-3-Chloroallyl aldehyde. cis-3-Chloro-2-propene-1-ol + NAD+ <=> cis-3-Chloroallyl aldehyde + NADH + H+ (R05234, EC 1.1.1.1). Catalysed by S-(hydroxymethyl)glutathione dehydrogenase / alcohol dehydrogenase: 130531205, 130531206, 130540097, 130540270, 130540271.
  cis-3-Chloroallyl aldehyde <=> cis-3-Chloroacrylic acid. cis-3-Chloroallyl aldehyde + H2O <=> cis-3-Chloroacrylic acid + 2 H+ (R05238, EC 1.2.1.3). Catalysed by aldehyde dehydrogenase (NAD+): aldh16a1, 130533094, 130535159, 130535160, aldh3a2b.
  Phenylacetaldehyde <=> Phenylacetic acid. Phenylacetaldehyde + NAD+ + H2O <=> Phenylacetic acid + NADH + H+ (R02536, EC 1.2.1.5). Catalysed by aldehyde dehydrogenase (NAD(P)+): aldh3b1, aldh3b4.
  Phenylacetaldehyde <=> Phenylacetic acid. Phenylacetaldehyde + NADP+ + H2O <=> Phenylacetic acid + NADPH + H+ (R02537, EC 1.2.1.5). Catalysed by aldehyde dehydrogenase (NAD(P)+): aldh3b1, aldh3b4.
  cis-2-Chloro-4-carboxymethylenebut-2-en-1,4-olide <=> 2-Chloromaleylacetate. cis-2-Chloro-4-carboxymethylenebut-2-en-1,4-olide + H2O <=> 2-Chloromaleylacetate (R05511, EC 3.1.1.45). Catalysed by carboxymethylenebutenolidase: cmbl.
  trans-4-Carboxymethylenebut-2-en-4-olide <=> 2-Maleylacetate. trans-4-Carboxymethylenebut-2-en-4-olide + H2O <=> 2-Maleylacetate (R06838, EC 3.1.1.45). Catalysed by carboxymethylenebutenolidase: cmbl.
  2,5-Dichloro-carboxymethylenebut-2-en-4-olide <=> 2,5-Dichloro-4-oxohex-2-enedioate. 2,5-Dichloro-carboxymethylenebut-2-en-4-olide + H2O <=> 2,5-Dichloro-4-oxohex-2-enedioate (R06835, EC 3.1.1.45). Catalysed by carboxymethylenebutenolidase: cmbl.
  1-Hydroxymethylnaphthalene <=> 1-Naphthaldehyde. 1-Hydroxymethylnaphthalene + NAD+ <=> 1-Naphthaldehyde + NADH + H+ (R06917, EC 1.1.1.1). Catalysed by S-(hydroxymethyl)glutathione dehydrogenase / alcohol dehydrogenase: 130531205, 130531206, 130540097, 130540270, 130540271.
  (2-Naphthyl)methanol <=> 2-Naphthaldehyde. (2-Naphthyl)methanol + NAD+ <=> 2-Naphthaldehyde + NADH + H+ (R06927, EC 1.1.1.1). Catalysed by S-(hydroxymethyl)glutathione dehydrogenase / alcohol dehydrogenase: 130531205, 130531206, 130540097, 130540270, 130540271.
  Citronellyl-CoA <=> Geranoyl-CoA. Citronellyl-CoA + Acceptor <=> Geranoyl-CoA + Reduced acceptor (R08089, EC 1.3.99.-). Catalysed by citronellyl-CoA dehydrogenase: zgc:85777 (130518157).
  5-Fluoromuconolactone <=> 2-Maleylacetate. 5-Fluoromuconolactone + H2O <=> 2-Maleylacetate + Hydrofluoric acid (R08120, EC 3.1.1.45). Catalysed by carboxymethylenebutenolidase: cmbl.
  4-Fluoromuconolactone <=> 2-Maleylacetate. 4-Fluoromuconolactone + H2O <=> 2-Maleylacetate + Hydrofluoric acid (R08121, EC 3.1.1.45). Catalysed by carboxymethylenebutenolidase: cmbl.
  L-Fucose <=> L-Fucono-1,5-lactone. L-Fucose + NAD+ <=> L-Fucono-1,5-lactone + NADH + H+ (R08926, EC 1.1.1.122). Catalysed by D-threo-aldose 1-dehydrogenase: hsd17b14 (130515550).
  L-Fuconate <=> 2-Dehydro-3-deoxy-L-fuconate. L-Fuconate <=> 2-Dehydro-3-deoxy-L-fuconate + H2O (R03688, EC 4.2.1.68). Catalysed by L-fuconate dehydratase: enosf1 (130513801).
  2,3,5-Trichlorodienelactone <=> 2,3,5-Trichloromaleylacetate. 2,3,5-Trichlorodienelactone + H2O <=> 2,3,5-Trichloromaleylacetate (R09136, EC 3.1.1.45). Catalysed by carboxymethylenebutenolidase: cmbl.
  3-Chloro-2-methyldienelactone <=> 3-Chloro-2-methylmaleylacetate. 3-Chloro-2-methyldienelactone + H2O <=> 3-Chloro-2-methylmaleylacetate (R09220, EC 3.1.1.45). Catalysed by carboxymethylenebutenolidase: cmbl.
  2-Chloro-5-methyl-cis-dienelactone <=> 2-Chloro-5-methylmaleylacetate. 2-Chloro-5-methyl-cis-dienelactone + H2O <=> 2-Chloro-5-methylmaleylacetate (R09222, EC 3.1.1.45). Catalysed by carboxymethylenebutenolidase: cmbl.

Other genes on the map
  amacr (130517416): alpha-methylacyl-CoA racemase isoform X1 [K01796; EC 5.1.99.4]
  fuom (130533737): fucose mutarotase [K02431; EC 5.1.3.29]
  pdhx (130535727): dihydrolipoamide dehydrogenase-binding protein of pyruvate dehydrogenase complex [K13997]

Modules complete in this genome
  Pentose phosphate pathway (Pentose phosphate cycle) (M00004)
  Pentose phosphate pathway, oxidative phase, glucose-6P => ribulose-5P (M00006)
  Pentose phosphate pathway, non-oxidative phase, fructose-6P => ribose-5P (M00007)
